# Cardiolipin Biosynthesis CL(18:1(9Z)/20:5(5Z,8Z,11Z,14Z,17Z)/20:5(5Z,8Z,11Z,14Z,17Z)/20:3(11Z,14Z,17Z)) (PW298927)

Organism: Mus musculus
Category: Metabolic
Propagated by homology from PW217556

## Description
Cardiolipin (CL) is an important component of the inner mitochondrial membrane where it constitutes about 20% of the total lipid composition. It is essential for the optimal function of numerous enzymes that are involved in mitochondrial energy metabolism (Wikipedia). Cardiolipin biosynthesis occurs mainly in the mitochondria, but there also exists an alternative synthesis route for CDP-diacylglycerol that takes place in the endoplasmic reticulum. This second route may supplement this pathway. All membrane-localized enzymes are coloured dark green in the image. First, dihydroxyacetone phosphate (or glycerone phosphate) from glycolysis is used by the cytosolic enzyme glycerol-3-phosphate dehydrogenase [NAD(+)] to synthesize sn-glycerol 3-phosphate. Second, the mitochondrial outer membrane enzyme glycerol-3-phosphate acyltransferase esterifies an acyl-group to the sn-1 position of sn-glycerol 3-phosphate to form 1-acyl-sn-glycerol 3-phosphate (lysophosphatidic acid or LPA). Third, the enzyme 1-acyl-sn-glycerol-3-phosphate acyltransferase converts LPA into phosphatidic acid (PA or 1,2-diacyl-sn-glycerol 3-phosphate) by esterifying an acyl-group to the sn-2 position of the glycerol backbone. PA is then transferred to the inner mitochondrial membrane to continue cardiolipin synthesis. Fourth, magnesium-dependent phosphatidate cytidylyltransferase catalyzes the conversion of PA into CDP-diacylglycerol. Fifth, CDP-diacylglycerol--glycerol-3-phosphate 3-phosphatidyltransferase synthesizes phosphatidylglycerophosphate (PGP). Sixth, phosphatidylglycerophosphatase and protein-tyrosine phosphatase dephosphorylates PGP to form phosphatidylglycerol (PG). Last, cardiolipin synthase catalyzes the synthesis of cardiolipin by transferring a phosphatidyl group from a second CDP-diacylglycerol to PG. It requires a divalent metal cation cofactor.

## Reactions among these elements
1. Dihydroxyacetone phosphate + NADH => Glycerol 3-phosphate + NAD; catalyst: Glycerol-3-phosphate dehydrogenase [NAD(+)], cytoplasmic (Gpd1)
2. CDP-DG(18:1(9Z)/20:5(5Z,8Z,11Z,14Z,17Z)) + Glycerol 3-phosphate => PGP(18:1(9Z)/20:5(5Z,8Z,11Z,14Z,17Z)) + Cytidine monophosphate; catalyst: CDP-diacylglycerol--glycerol-3-phosphate 3-phosphatidyltransferase, mitochondrial
3. Oleoyl-CoA + Glycerol 3-phosphate => Coenzyme A + LysoPA(18:1(9Z)/0:0); catalyst: Glycerol-3-phosphate acyltransferase (Gpam), glycerol-3-phosphate acyltransferase
4. LysoPA(18:1(9Z)/0:0) + Eicosapentaenoyl-CoA => Coenzyme A + PA(18:1(9Z)/20:5(5Z,8Z,11Z,14Z,17Z)); catalyst: 1-Acyl-sn-glycerol-3-phosphate acyltransferase epsilon

## Proteins
Glycerol-3-phosphate dehydrogenase [NAD(+)], cytoplasmic (Gpd1, P13707); Glycerol-3-phosphate dehydrogenase [NAD(+)], cytoplasmic (Gpd1, Q5DTS5); 1-Acyl-sn-glycerol-3-phosphate acyltransferase epsilon (Agpat5, Q9D1E8); 1-acyl-sn-glycerol-3-phosphate acyltransferase epsilon (Agpat5, Q8CGN6); Phosphatidate cytidylyltransferase 2 (Cds2, Q99L43); Phosphatidate cytidylyltransferase 2 (Cds2, Q6NSU1); CDP-diacylglycerol--glycerol-3-phosphate 3-phosphatidyltransferase, mitochondrial (Pgs1, Q8BHF7); CDP-diacylglycerol--glycerol-3-phosphate 3-phosphatidyltransferase, mitochondrial (Pgs1, Q8R4R7); Phosphatidylglycerophosphatase and protein-tyrosine phosphatase 1 (Ptpmt1, Q66GT5); Phosphatidylglycerophosphatase and protein-tyrosine phosphatase 1 (Ptpmt1, Q9D622); Glycerol-3-phosphate acyltransferase; Cardiolipin synthase

## Genes in the diagram
Gpam, Crls1

## Metabolites
CDP-DG(18:1(9Z)/20:5(5Z,8Z,11Z,14Z,17Z)); Coenzyme A; Cytidine monophosphate; Cytidine triphosphate; Dihydroxyacetone phosphate; Eicosapentaenoyl-CoA; Glycerol 3-phosphate; Hydrogen Ion; LysoPA(18:1(9Z)/0:0); NAD; NADH; Oleoyl-CoA; PA(18:1(9Z)/20:5(5Z,8Z,11Z,14Z,17Z)); PG(16:0/16:0); PGP(18:1(9Z)/20:5(5Z,8Z,11Z,14Z,17Z)); Phosphate; Pyrophosphate; Water